NAD metabolism in Helicobacter pylori Hp238
Subsystem of AGORA2 Helicobacter pylori Hp238, a genome-scale metabolic model of Helicobacter pylori Hp238, version 2.01. It holds 11 reactions and 6 genes.
Reactions are grouped by the subsystem they have in other AGORA2 strains.

- L-aspartate + Fumarate → H+ + Iminoaspartate + Succinate in the cytoplasm. L-aspartate oxidase (EC 1.4.3.16), no gene assigned.
- Dihydroxyacetone phosphate + Iminoaspartate → 2 H2O + phosphate + quinolinate(2-) in the cytoplasm. quinolinate synthase (EC 4.1.99.-), encoded by Helicobacter_pylori_Hp238__.RAST.CDS.49.
- 2 H+ + 5-Phospho-alpha-D-ribose 1-diphosphate + quinolinate(2-) → CO2 + Nicotinate D-ribonucleotide + Diphosphate in the cytoplasm. Nicotinate-Nucleotide Diphosphorylase (Carboxylating) (EC 2.4.2.19), encoded by Helicobacter_pylori_Hp238__.RAST.CDS.50.
- ATP + H+ + Nicotinate D-ribonucleotide → Deamino-NAD+ + Diphosphate in the cytoplasm. Nicotinate-Nucleotide Adenylyltransferase (EC 2.7.7.1, 2.7.7.18), encoded by Helicobacter_pylori_Hp238__.RAST.CDS.1362.
- ATP + Deamino-NAD+ + Ammonium → AMP + H+ + NAD+ + Diphosphate in the cytoplasm. NAD synthase (nh3) (EC 6.3.1.5, 6.3.5.1), encoded by Helicobacter_pylori_Hp238__.RAST.CDS.364.
- 5,6-Dimethylbenzimidazole + Nicotinate D-ribonucleotide → N1-(5-Phospho-alpha-D-ribosyl)-5,6-dimethylbenzimidazole + H+ + Nicotinate in the cytoplasm. Nicotinate-nucleotide dimethylbenzimidazole phosphoribosyltransferase (EC 2.4.2.21), no gene assigned.
- H+ + Nicotinate + 5-Phospho-alpha-D-ribose 1-diphosphate → Nicotinate D-ribonucleotide + Diphosphate in the cytoplasm. NAPRTase (EC 2.4.2.11), no gene assigned.
- H+ + Nicotinate + alpha-D-Ribose 1-phosphate ⇌ Nicotinate D-ribonucleoside + phosphate in the cytoplasm. nucleotide phosphatase (EC 2.4.2.1), encoded by Helicobacter_pylori_Hp238__.RAST.CDS.1199.
- ATP + NAD+ → ADP + H+ + NADP+ in the cytoplasm. NAD Kinase (EC 2.7.1.23), encoded by Helicobacter_pylori_Hp238__.RAST.CDS.1547.
- dTTP + NAD+ → dTDP + H+ + NADP+ in the cytoplasm. NAD kinase (dTTP) (EC 2.7.1.23), encoded by Helicobacter_pylori_Hp238__.RAST.CDS.1547.
- phosphate + N-Ribosylnicotinamide ⇌ H+ + Nicotinamide + alpha-D-Ribose 1-phosphate in the cytoplasm. Purine-Nucleoside Phosphorylase (EC 2.4.2.-, 2.4.2.1), encoded by Helicobacter_pylori_Hp238__.RAST.CDS.1199.

Genes: Helicobacter_pylori_Hp238__.RAST.CDS.1547, Helicobacter_pylori_Hp238__.RAST.CDS.364, Helicobacter_pylori_Hp238__.RAST.CDS.1362, Helicobacter_pylori_Hp238__.RAST.CDS.50, Helicobacter_pylori_Hp238__.RAST.CDS.1199, Helicobacter_pylori_Hp238__.RAST.CDS.49